Cardiolipin Biosynthesis CL(a-13:0/14:0/19:0/a-21:0) (SMP0675256)

Organism: Rattus norvegicus
Category: Metabolite Pathway / Metabolic
Propagated by homology from SMP0230643

Description
Cardiolipin (CL) is an important component of the inner mitochondrial membrane where it constitutes about 20% of the total lipid composition. It is essential for the optimal function of numerous enzymes that are involved in mitochondrial energy metabolism (Wikipedia). Cardiolipin biosynthesis occurs mainly in the mitochondria, but there also exists an alternative synthesis route for CDP-diacylglycerol that takes place in the endoplasmic reticulum. This second route may supplement this pathway. All membrane-localized enzymes are coloured dark green in the image. First, dihydroxyacetone phosphate (or glycerone phosphate) from glycolysis is used by the cytosolic enzyme glycerol-3-phosphate dehydrogenase [NAD(+)] to synthesize sn-glycerol 3-phosphate. Second, the mitochondrial outer membrane enzyme glycerol-3-phosphate acyltransferase esterifies an acyl-group to the sn-1 position of sn-glycerol 3-phosphate to form 1-acyl-sn-glycerol 3-phosphate (lysophosphatidic acid or LPA). Third, the enzyme 1-acyl-sn-glycerol-3-phosphate acyltransferase converts LPA into phosphatidic acid (PA or 1,2-diacyl-sn-glycerol 3-phosphate) by esterifying an acyl-group to the sn-2 position of the glycerol backbone. PA is then transferred to the inner mitochondrial membrane to continue cardiolipin synthesis. Fourth, magnesium-dependent phosphatidate cytidylyltransferase catalyzes the conversion of PA into CDP-diacylglycerol. Fifth, CDP-diacylglycerol--glycerol-3-phosphate 3-phosphatidyltransferase synthesizes phosphatidylglycerophosphate (PGP). Sixth, phosphatidylglycerophosphatase and protein-tyrosine phosphatase dephosphorylates PGP to form phosphatidylglycerol (PG). Last, cardiolipin synthase catalyzes the synthesis of cardiolipin by transferring a phosphatidyl group from a second CDP-diacylglycerol to PG. It requires a divalent metal cation cofactor.

References
PMID 15057822, PMID 22673903, PMID 15489334, PMID 15632090